1167_or_mb1_mdr_rdr_dp_mb2_lib_bz_fix (JorgeAEP/JorgeEspejel_MasterThesis): Metabolite Repair
Organism: an organism or community that the file does not name
8 reactions and 2 genes.
The model file names no subsystems; reactions are grouped by the subsystem or pathway that their identifiers have in BiGG, VMH, KEGG or MetaCyc, so a group may be only a fragment of its pathway.

1. NADH hydratase (NADHHR)
   H2O + NADH -> (R)-NADHX  (cytosol)
   Genes: BDLOJB_00783 (can also be spontaneous)

2. NADHX epimerase (NADHXE)
   Adenosine 5'-(3-{5-[(2S)-5-carbamoyl-2-hydroxy-3,4-dihydropyridin-1-yl]-5-deoxy-?-D-ribofuranosyl} dihydrogen diphosphate) <-> (R)-NADHX  (cytosol)
   Genes: BDLOJB_04265

3. NADH hydratase (NADHHS)
   H2O + NADH -> Adenosine 5'-(3-{5-[(2S)-5-carbamoyl-2-hydroxy-3,4-dihydropyridin-1-yl]-5-deoxy-?-D-ribofuranosyl} dihydrogen diphosphate)  (cytosol)
   Genes: BDLOJB_00783 (can also be spontaneous)

4. NADHX dehydratase (NADHXD)
   ADP + Adenosine 5'-(3-{5-[(2S)-5-carbamoyl-2-hydroxy-3,4-dihydropyridin-1-yl]-5-deoxy-?-D-ribofuranosyl} dihydrogen diphosphate) -> AMP + H+ + NADH + Phosphate  (cytosol)
   Genes: BDLOJB_04265

5. NADPH hydratase (NADPHHR)
   H2O + NADPH -> (R)-NADPHX  (cytosol)
   Genes: BDLOJB_00783 (can also be spontaneous)

6. NADPHX epimerase (NADPHXE)
   (R)-NADPHX <-> (S)-NADPHX  (cytosol)
   Genes: BDLOJB_04265

7. NADPHX dehydratase (NADPHXD)
   ADP + (S)-NADPHX -> AMP + H+ + NADPH + Phosphate  (cytosol)
   Genes: BDLOJB_04265

8. NADPH hydratase (NADPHHS)
   H2O + NADPH -> (S)-NADPHX  (cytosol)
   Genes: BDLOJB_00783 (can also be spontaneous)

Genes: BDLOJB_00783, BDLOJB_04265